Transport reactions in Homo sapiens (part 9 of 9)
Subsystem of model_modified (SysBioChalmers/EnzymeConstrained_humanModels), a genome-scale metabolic model of Homo sapiens. It holds 1771 reactions and 315 genes.

1651. Phosphatidylserine Flippase
   ATP [cytosol] + H2O [cytosol] + PS-LD pool [extracellular] -> ADP [cytosol] + H+ [cytosol] + Pi [cytosol] + PS-LD pool [cytosol]
   Genes: ATP8A1
   Evidence: PMID 10198212, 10856717, 11353404

1652. Phosphatidylserine Flippase
   ATP [cytosol] + H2O [cytosol] + PS-LD pool [cytosol] -> ADP [cytosol] + H+ [cytosol] + Pi [cytosol] + PS-LD pool [mitochondria]
   Genes: ATP8A1
   Evidence: PMID 10198212, 10856717, 11353404

1653. Phosphatidylserine Transport by ABCa1
   ATP [cytosol] + H2O [cytosol] + PS-LD pool [cytosol] -> ADP [cytosol] + H+ [cytosol] + Pi [cytosol] + PS-LD pool [extracellular]
   Genes: ABCA1

1654. Transport of 1-Docosahexenoylglycerophosphocholine (Delta 4, 7, 10, 13, 16, 19), Sn1-Lpc (22:6), EC 3.6.3.44, 3.6.3.1
   ATP [cytosol] + H2O [cytosol] + 1-Docosahexenoylglycerophosphocholine (Delta 4, 7, 10, 13, 16, 19), Sn1-Lpc (22:6) [cytosol] -> ADP [cytosol] + H+ [cytosol] + Pi [cytosol] + 1-Docosahexenoylglycerophosphocholine (Delta 4, 7, 10, 13, 16, 19), Sn1-Lpc (22:6) [extracellular]
   Genes: ATP8B2 or ABCA1
   Evidence: PMID 9070263, 11355874, 25947375

1655. Transport of 1-Docosahexenoylglycerophosphocholine (Delta 4, 7, 10, 13, 16, 19), Sn1-Lpc (22:6), Vescicular, EC 3.6.3.44, 3.6.3.1
   1-Docosahexenoylglycerophosphocholine (Delta 4, 7, 10, 13, 16, 19), Sn1-Lpc (22:6) [extracellular] -> 1-Docosahexenoylglycerophosphocholine (Delta 4, 7, 10, 13, 16, 19), Sn1-Lpc (22:6) [cytosol]
   Evidence: PMID 10856719

1656. Transport of 2-Linoleoylglycerophosphocholine, EC 3.6.3.44, 3.6.3.1
   ATP [cytosol] + H2O [cytosol] + 2-Linoleoylglycerophosphocholine [cytosol] -> ADP [cytosol] + H+ [cytosol] + Pi [cytosol] + 2-Linoleoylglycerophosphocholine [extracellular]
   Genes: ATP8B2 or ABCA1
   Evidence: PMID 9070263, 11355874, 25947375

1657. Transport of 2-Linoleoylglycerophosphocholine, Vescicular
   2-Linoleoylglycerophosphocholine [extracellular] -> 2-Linoleoylglycerophosphocholine [cytosol]
   Evidence: PMID 10856719

1658. Transport of 2-Oleoylglycerophosphocholine, EC 3.6.3.44, 3.6.3.1
   ATP [cytosol] + H2O [cytosol] + 2-Oleoylglycerophosphocholine [cytosol] -> ADP [cytosol] + H+ [cytosol] + Pi [cytosol] + 2-Oleoylglycerophosphocholine [extracellular]
   Genes: ATP8B2 or ABCA1
   Evidence: PMID 9070263, 11355874, 25947375

1659. Transport of 2-Oleoylglycerophosphocholine, Vescicular
   2-Oleoylglycerophosphocholine [extracellular] -> 2-Oleoylglycerophosphocholine [cytosol]
   Evidence: PMID 10856719

1660. Transport of 2-Stearoylglycerophosphocholine, EC 3.6.3.44, 3.6.3.1
   ATP [cytosol] + H2O [cytosol] + 2-Stearoylglycerophosphocholine [cytosol] -> ADP [cytosol] + H+ [cytosol] + Pi [cytosol] + 2-Stearoylglycerophosphocholine [extracellular]
   Genes: ATP8B2 or ABCA1
   Evidence: PMID 9070263, 11355874, 25947375

1661. Transport of 2-Stearoylglycerophosphocholine, Vescicular
   2-Stearoylglycerophosphocholine [extracellular] -> 2-Stearoylglycerophosphocholine [cytosol]
   Evidence: PMID 10856719

1662. Transport of 1-Arachidonoyl-Glycero-3-Phosphocholine, EC 3.6.3.44, 3.6.3.1
   ATP [cytosol] + H2O [cytosol] + 1-Arachidonoyl-Glycero-3-Phosphocholine [cytosol] -> ADP [cytosol] + H+ [cytosol] + Pi [cytosol] + 1-Arachidonoyl-Glycero-3-Phosphocholine [extracellular]
   Genes: ATP8B2 or ABCA1
   Evidence: PMID 9070263, 11355874, 25947375

1663. Transport of 1-Arachidonoyl-Glycero-3-Phosphocholine, Vescicular
   1-Arachidonoyl-Glycero-3-Phosphocholine [extracellular] -> 1-Arachidonoyl-Glycero-3-Phosphocholine [cytosol]
   Evidence: PMID 10856719

1664. Transport of 1-Docosahexaenoylglycerophosphocholine, EC 3.6.3.44, 3.6.3.1
   ATP [cytosol] + H2O [cytosol] + 1-Docosahexaenoylglycerophosphocholine [cytosol] -> ADP [cytosol] + H+ [cytosol] + Pi [cytosol] + 1-Docosahexaenoylglycerophosphocholine [extracellular]
   Genes: ATP8B2 or ABCA1
   Evidence: PMID 9070263, 11355874, 25947375

1665. Transport of 1-Docosahexaenoylglycerophosphocholine, Vescicular
   1-Docosahexaenoylglycerophosphocholine [extracellular] -> 1-Docosahexaenoylglycerophosphocholine [cytosol]
   Evidence: PMID 10856719

1666. Transport of 1-Eicosadienoylglycerophosphocholine (Delta 11, 14), EC 3.6.3.44, 3.6.3.1
   ATP [cytosol] + H2O [cytosol] + 1-Eicosadienoylglycerophosphocholine (Delta 11,14) [cytosol] -> ADP [cytosol] + H+ [cytosol] + Pi [cytosol] + 1-Eicosadienoylglycerophosphocholine (Delta 11,14) [extracellular]
   Genes: ATP8B2 or ABCA1
   Evidence: PMID 9070263, 11355874, 25947375

1667. Transport of 1-Eicosadienoylglycerophosphocholine (Delta 11, 14), Vescicular
   1-Eicosadienoylglycerophosphocholine (Delta 11,14) [extracellular] -> 1-Eicosadienoylglycerophosphocholine (Delta 11,14) [cytosol]
   Evidence: PMID 10856719

1668. Transport of 1-Eicosatrienoylglycerophosphocholine (Delta 11, 14, 17), EC 3.6.3.44, 3.6.3.1
   ATP [cytosol] + H2O [cytosol] + 1-Eicosatrienoylglycerophosphocholine (Delta 11, 14, 17) [cytosol] -> ADP [cytosol] + H+ [cytosol] + Pi [cytosol] + 1-Eicosatrienoylglycerophosphocholine (Delta 11, 14, 17) [extracellular]
   Genes: ATP8B2 or ABCA1
   Evidence: PMID 9070263, 11355874, 25947375

1669. Transport of 1-Eicosatrienoylglycerophosphocholine (Delta 11, 14, 17), Vescicular
   1-Eicosatrienoylglycerophosphocholine (Delta 11, 14, 17) [extracellular] -> 1-Eicosatrienoylglycerophosphocholine (Delta 11, 14, 17) [cytosol]
   Evidence: PMID 10856719

1670. Transport of 1-Heptadecanoylglycerophosphocholine, EC 3.6.3.44, 3.6.3.1
   ATP [cytosol] + H2O [cytosol] + 1-Heptadecanoylglycerophosphocholine [cytosol] -> ADP [cytosol] + H+ [cytosol] + Pi [cytosol] + 1-Heptadecanoylglycerophosphocholine [extracellular]
   Genes: ATP8B2 or ABCA1
   Evidence: PMID 9070263, 11355874, 25947375

1671. Transport of 1-Heptadecanoylglycerophosphocholine, Vescicular
   1-Heptadecanoylglycerophosphocholine [extracellular] -> 1-Heptadecanoylglycerophosphocholine [cytosol]
   Evidence: PMID 10856719

1672. Transport of 1-Linoleoylglycerophosphocholine (Delta 9, 12), EC 3.6.3.44, 3.6.3.1
   ATP [cytosol] + H2O [cytosol] + 1-Linoleoylglycerophosphocholine (Delta 9,12) [cytosol] -> ADP [cytosol] + H+ [cytosol] + Pi [cytosol] + 1-Linoleoylglycerophosphocholine (Delta 9,12) [extracellular]
   Genes: ATP8B2 or ABCA1
   Evidence: PMID 9070263, 11355874, 25947375

1673. Transport of 1-Linoleoylglycerophosphocholine (Delta 9, 12), Vescicular, EC 3.6.3.44, 3.6.3.1
   1-Linoleoylglycerophosphocholine (Delta 9,12) [extracellular] -> 1-Linoleoylglycerophosphocholine (Delta 9,12) [cytosol]
   Evidence: PMID 10856719

1674. Transport of 1-Myristoylglycerophosphocholine, EC 3.6.3.44, 3.6.3.1
   ATP [cytosol] + H2O [cytosol] + 1-Myristoylglycerophosphocholine [cytosol] -> ADP [cytosol] + H+ [cytosol] + Pi [cytosol] + 1-Myristoylglycerophosphocholine [extracellular]
   Genes: ATP8B2 or ABCA1
   Evidence: PMID 9070263, 11355874, 25947375

1675. Transport of 1-Myristoylglycerophosphocholine, Vescicular
   1-Myristoylglycerophosphocholine [extracellular] -> 1-Myristoylglycerophosphocholine [cytosol]
   Evidence: PMID 10856719

1676. Transport of 1-Pentadecanoylglycerophosphocholine, Sn1-Lpc (15:0), EC 3.6.3.44, 3.6.3.1
   ATP [cytosol] + H2O [cytosol] + 1-Pentadecanoylglycerophosphocholine, Sn1-Lpc (15:0) [cytosol] -> ADP [cytosol] + H+ [cytosol] + Pi [cytosol] + 1-Pentadecanoylglycerophosphocholine, Sn1-Lpc (15:0) [extracellular]
   Genes: ATP8B2 or ABCA1
   Evidence: PMID 9070263, 11355874, 25947375

1677. Transport of 1-Pentadecanoylglycerophosphocholine, Sn1-Lpc (15:0), Vescicular
   1-Pentadecanoylglycerophosphocholine, Sn1-Lpc (15:0) [extracellular] -> 1-Pentadecanoylglycerophosphocholine, Sn1-Lpc (15:0) [cytosol]
   Evidence: PMID 10856719

1678. Transport of 1-Octadeca-Trienoylglycerophosphocholine, Sn1-Lpc (18:3, Delta 9, 12, 15), EC 3.6.3.44, 3.6.3.1
   ATP [cytosol] + H2O [cytosol] + 1-Octadeca-Trienoylglycerophosphocholine, Sn1-Lpc (18:3, Delta 9, 12, 15) [cytosol] -> ADP [cytosol] + H+ [cytosol] + Pi [cytosol] + 1-Octadeca-Trienoylglycerophosphocholine, Sn1-Lpc (18:3, Delta 9, 12, 15) [extracellular]
   Genes: ATP8B2 or ABCA1
   Evidence: PMID 9070263, 11355874, 25947375

1679. Transport of 1-Octadeca-Trienoylglycerophosphocholine, Sn1-Lpc (18:3, Delta 9, 12, 15), Vescicular
   1-Octadeca-Trienoylglycerophosphocholine, Sn1-Lpc (18:3, Delta 9, 12, 15) [extracellular] -> 1-Octadeca-Trienoylglycerophosphocholine, Sn1-Lpc (18:3, Delta 9, 12, 15) [cytosol]
   Evidence: PMID 10856719

1680. Transport of 1-Octadeca-Trienoylglycerophosphocholine, Sn1-Lpc (18:3, Delta 6, 9, 12), EC 3.6.3.44, 3.6.3.1
   ATP [cytosol] + H2O [cytosol] + 1-Octadeca-Trienoylglycerophosphocholine, Sn1-Lpc (18:3, Delta 6, 9, 12) [cytosol] -> ADP [cytosol] + H+ [cytosol] + Pi [cytosol] + 1-Octadeca-Trienoylglycerophosphocholine, Sn1-Lpc (18:3, Delta 6, 9, 12) [extracellular]
   Genes: ATP8B2 or ABCA1
   Evidence: PMID 9070263, 11355874, 25947375

1681. Transport of 1-Octadeca-Trienoylglycerophosphocholine, Sn1-Lpc (18:3, Delta 6, 9, 12), Vescicular
   1-Octadeca-Trienoylglycerophosphocholine, Sn1-Lpc (18:3, Delta 6, 9, 12) [extracellular] -> 1-Octadeca-Trienoylglycerophosphocholine, Sn1-Lpc (18:3, Delta 6, 9, 12) [cytosol]
   Evidence: PMID 10856719

1682. Transport of 1-NoNADecanoylglycerophosphocholine, Sn1-Lpc (19:0), EC 3.6.3.44, 3.6.3.1
   ATP [cytosol] + H2O [cytosol] + 1-Nonadecanoylglycerophosphocholine, Sn1-Lpc (19:0) [cytosol] -> ADP [cytosol] + H+ [cytosol] + Pi [cytosol] + 1-Nonadecanoylglycerophosphocholine, Sn1-Lpc (19:0) [extracellular]
   Genes: ATP8B2 or ABCA1
   Evidence: PMID 9070263, 11355874, 25947375

1683. Transport of 1-NoNADecanoylglycerophosphocholine, Sn1-Lpc (19:0), Vescicular, EC 3.6.3.44, 3.6.3.1
   1-Nonadecanoylglycerophosphocholine, Sn1-Lpc (19:0) [extracellular] -> 1-Nonadecanoylglycerophosphocholine, Sn1-Lpc (19:0) [cytosol]
   Evidence: PMID 10856719

1684. Transport of 1-Eicosenoylglycerophosphocholine (Delta 11) , Sn1-Lpc (20:1), EC 3.6.3.44, 3.6.3.1
   ATP [cytosol] + H2O [cytosol] + 1-Eicosenoylglycerophosphocholine (Delta 11) ,Sn1-Lpc (20:1) [cytosol] -> ADP [cytosol] + H+ [cytosol] + Pi [cytosol] + 1-Eicosenoylglycerophosphocholine (Delta 11) ,Sn1-Lpc (20:1) [extracellular]
   Genes: ATP8B2 or ABCA1
   Evidence: PMID 9070263, 11355874, 25947375

1685. Transport of 1-Eicosenoylglycerophosphocholine (Delta 11) , Sn1-Lpc (20:1), Vescicular, EC 3.6.3.44, 3.6.3.1
   1-Eicosenoylglycerophosphocholine (Delta 11) ,Sn1-Lpc (20:1) [extracellular] -> 1-Eicosenoylglycerophosphocholine (Delta 11) ,Sn1-Lpc (20:1) [cytosol]
   Evidence: PMID 10856719

1686. Transport of 1-Dihomo-Linolenoylglycerophosphocholine (20:3, Delta 8, 11, 14), Lysopc A C20:3, EC 3.6.3.44, 3.6.3.1
   ATP [cytosol] + H2O [cytosol] + 1-Dihomo-Linolenoylglycerophosphocholine (20:3, Delta 8, 11, 14), Lysopc A C20:3 [cytosol] -> ADP [cytosol] + H+ [cytosol] + Pi [cytosol] + 1-Dihomo-Linolenoylglycerophosphocholine (20:3, Delta 8, 11, 14), Lysopc A C20:3 [extracellular]
   Genes: ATP8B2 or ABCA1
   Evidence: PMID 9070263, 11355874, 25947375

1687. Transport of 1-Dihomo-Linolenoylglycerophosphocholine (20:3, Delta 8, 11, 14), Lysopc A C20:3, Vescicular, EC 3.6.3.44, 3.6.3.1
   1-Dihomo-Linolenoylglycerophosphocholine (20:3, Delta 8, 11, 14), Lysopc A C20:3 [extracellular] -> 1-Dihomo-Linolenoylglycerophosphocholine (20:3, Delta 8, 11, 14), Lysopc A C20:3 [cytosol]
   Evidence: PMID 10856719

1688. Transport of 1-Eicosatetraenoylglycerophosphocholine (Delta 8, 11, 14, 17), Sn1-Lpc (20:4), EC 3.6.3.44, 3.6.3.1
   ATP [cytosol] + H2O [cytosol] + 1-Eicosatetraenoylglycerophosphocholine (Delta 8, 11, 14, 17), Sn1-Lpc (20:4) [cytosol] -> ADP [cytosol] + H+ [cytosol] + Pi [cytosol] + 1-Eicosatetraenoylglycerophosphocholine (Delta 8, 11, 14, 17), Sn1-Lpc (20:4) [extracellular]
   Genes: ATP8B2 or ABCA1
   Evidence: PMID 9070263, 11355874, 25947375

1689. Transport of 1-Eicosatetraenoylglycerophosphocholine (Delta 8, 11, 14, 17), Sn1-Lpc (20:4), Vescicular, EC 3.6.3.44, 3.6.3.1
   1-Eicosatetraenoylglycerophosphocholine (Delta 8, 11, 14, 17), Sn1-Lpc (20:4) [extracellular] -> 1-Eicosatetraenoylglycerophosphocholine (Delta 8, 11, 14, 17), Sn1-Lpc (20:4) [cytosol]
   Evidence: PMID 10856719

1690. Transport of 1-Eicosapentenoylglycerophosphocholine (Delta 5, 8, 11, 14, 17), Sn1-Lpc (20:5), EC 3.6.3.44, 3.6.3.1
   ATP [cytosol] + H2O [cytosol] + 1-Eicosapentenoylglycerophosphocholine (Delta 5, 8, 11, 14, 17), Sn1-Lpc (20:5) [cytosol] -> ADP [cytosol] + H+ [cytosol] + Pi [cytosol] + 1-Eicosapentenoylglycerophosphocholine (Delta 5, 8, 11, 14, 17), Sn1-Lpc (20:5) [extracellular]
   Genes: ATP8B2 or ABCA1
   Evidence: PMID 9070263, 11355874, 25947375

1691. Transport of 1-Eicosapentenoylglycerophosphocholine (Delta 5, 8, 11, 14, 17), Sn1-Lpc (20:5), Vescicular, EC 3.6.3.44, 3.6.3.1
   1-Eicosapentenoylglycerophosphocholine (Delta 5, 8, 11, 14, 17), Sn1-Lpc (20:5) [extracellular] -> 1-Eicosapentenoylglycerophosphocholine (Delta 5, 8, 11, 14, 17), Sn1-Lpc (20:5) [cytosol]
   Evidence: PMID 10856719

1692. Transport of 1-Docosatetraenoylglycerophosphocholine (Delta 7, 10, 13, 16), Sn1-Lpc (22:4), EC 3.6.3.44, 3.6.3.1
   ATP [cytosol] + H2O [cytosol] + 1-Docosatetraenoylglycerophosphocholine (Delta 7, 10, 13, 16), Sn1-Lpc (22:4) [cytosol] -> ADP [cytosol] + H+ [cytosol] + Pi [cytosol] + 1-Docosatetraenoylglycerophosphocholine (Delta 7, 10, 13, 16), Sn1-Lpc (22:4) [extracellular]
   Genes: ATP8B2 or ABCA1
   Evidence: PMID 9070263, 11355874, 25947375

1693. Transport of 1-Docosatetraenoylglycerophosphocholine (Delta 7, 10, 13, 16), Sn1-Lpc (22:4), Vescicular, EC 3.6.3.44, 3.6.3.1
   1-Docosatetraenoylglycerophosphocholine (Delta 7, 10, 13, 16), Sn1-Lpc (22:4) [extracellular] -> 1-Docosatetraenoylglycerophosphocholine (Delta 7, 10, 13, 16), Sn1-Lpc (22:4) [cytosol]
   Evidence: PMID 10856719

1694. Transport of 1-Docosapentenoylglycerophosphocholine (Delta 7, 10, 13, 16, 19), Sn1-Lpc (22:5)-W3, EC 3.6.3.44, 3.6.3.1
   ATP [cytosol] + H2O [cytosol] + 1-Docosapentenoylglycerophosphocholine (Delta 7, 10, 13, 16, 19), Sn1-Lpc (22:5)-W3 [cytosol] -> ADP [cytosol] + H+ [cytosol] + Pi [cytosol] + 1-Docosapentenoylglycerophosphocholine (Delta 7, 10, 13, 16, 19), Sn1-Lpc (22:5)-W3 [extracellular]
   Genes: ATP8B2 or ABCA1
   Evidence: PMID 9070263, 11355874, 25947375

1695. Transport of 1-Docosapentenoylglycerophosphocholine (Delta 7, 10, 13, 16, 19), Sn1-Lpc (22:5)-W3, Vescicular, EC 3.6.3.44, 3.6.3.1
   1-Docosapentenoylglycerophosphocholine (Delta 7, 10, 13, 16, 19), Sn1-Lpc (22:5)-W3 [extracellular] -> 1-Docosapentenoylglycerophosphocholine (Delta 7, 10, 13, 16, 19), Sn1-Lpc (22:5)-W3 [cytosol]
   Evidence: PMID 10856719

1696. Transport of 1-Docosapentenoylglycerophosphocholine (Delta 4, 7, 10, 13, 16), Sn1-Lpc (22:5)-W6, EC 3.6.3.44, 3.6.3.1
   ATP [cytosol] + H2O [cytosol] + 1-Docosapentenoylglycerophosphocholine (Delta 4, 7, 10, 13, 16), Sn1-Lpc (22:5)-W6 [cytosol] -> ADP [cytosol] + H+ [cytosol] + Pi [cytosol] + 1-Docosapentenoylglycerophosphocholine (Delta 4, 7, 10, 13, 16), Sn1-Lpc (22:5)-W6 [extracellular]
   Genes: ATP8B2 or ABCA1
   Evidence: PMID 9070263, 11355874, 25947375

1697. Transport of 1-Docosapentenoylglycerophosphocholine (Delta 4, 7, 10, 13, 16), Sn1-Lpc (22:5)-W6, Vescicular, EC 3.6.3.44, 3.6.3.1
   1-Docosapentenoylglycerophosphocholine (Delta 4, 7, 10, 13, 16), Sn1-Lpc (22:5)-W6 [extracellular] -> 1-Docosapentenoylglycerophosphocholine (Delta 4, 7, 10, 13, 16), Sn1-Lpc (22:5)-W6 [cytosol]
   Evidence: PMID 10856719

1698. Transport of 1-Lignocericylglycerophosphocholine (24:0), Lysopc A C24, EC 3.6.3.44, 3.6.3.1
   ATP [cytosol] + H2O [cytosol] + 1-Lignocericylglycerophosphocholine (24:0), Lysopc A C24 [cytosol] -> ADP [cytosol] + H+ [cytosol] + Pi [cytosol] + 1-Lignocericylglycerophosphocholine (24:0), Lysopc A C24 [extracellular]
   Genes: ATP8B2 or ABCA1
   Evidence: PMID 9070263, 11355874, 25947375

1699. Transport of 1-Lignocericylglycerophosphocholine (24:0), Lysopc A C24, Vescicular, EC 3.6.3.44, 3.6.3.1
   1-Lignocericylglycerophosphocholine (24:0), Lysopc A C24 [extracellular] -> 1-Lignocericylglycerophosphocholine (24:0), Lysopc A C24 [cytosol]
   Evidence: PMID 10856719

1700. Transport of 1-Oleoylglycerophosphocholine (Delta 9), EC 3.6.3.44, 3.6.3.1
   ATP [cytosol] + H2O [cytosol] + 1-Oleoylglycerophosphocholine (Delta 9) [cytosol] -> ADP [cytosol] + H+ [cytosol] + Pi [cytosol] + 1-Oleoylglycerophosphocholine (Delta 9) [extracellular]
   Genes: ATP8B2 or ABCA1
   Evidence: PMID 9070263, 11355874, 25947375

1701. Transport of 1-Oleoylglycerophosphocholine (Delta 9), Vescicular, EC 3.6.3.44, 3.6.3.1
   1-Oleoylglycerophosphocholine (Delta 9) [extracellular] -> 1-Oleoylglycerophosphocholine (Delta 9) [cytosol]
   Evidence: PMID 10856719

1702. Transport of 1-Palmitoleoylglycerophosphocholine (Delta 9), EC 3.6.3.44, 3.6.3.1
   ATP [cytosol] + H2O [cytosol] + 1-Palmitoleoylglycerophosphocholine (Delta 9) [cytosol] -> ADP [cytosol] + H+ [cytosol] + Pi [cytosol] + 1-Palmitoleoylglycerophosphocholine (Delta 9) [extracellular]
   Genes: ATP8B2 or ABCA1
   Evidence: PMID 9070263, 11355874, 25947375

1703. Transport of 1-Palmitoleoylglycerophosphocholine (Delta 9), Vescicular, EC 3.6.3.44, 3.6.3.1
   1-Palmitoleoylglycerophosphocholine (Delta 9) [extracellular] -> 1-Palmitoleoylglycerophosphocholine (Delta 9) [cytosol]
   Evidence: PMID 10856719

1704. Transport of 1-Stearoylglycerophosphocholine, EC 3.6.3.44, 3.6.3.1
   ATP [cytosol] + H2O [cytosol] + 1-Stearoylglycerophosphocholine [cytosol] -> ADP [cytosol] + H+ [cytosol] + Pi [cytosol] + 1-Stearoylglycerophosphocholine [extracellular]
   Genes: ATP8B2 or ABCA1
   Evidence: PMID 9070263, 11355874, 25947375

1705. Transport of 1-Stearoylglycerophosphocholine, Vescicular, EC 3.6.3.44, 3.6.3.1
   1-Stearoylglycerophosphocholine [extracellular] -> 1-Stearoylglycerophosphocholine [cytosol]
   Evidence: PMID 10856719

1706. Transport of 1-Didecanoylglycerophosphoethanolamine (C12:0 Pe), EC 3.6.3.1
   ATP [cytosol] + H2O [cytosol] + 1-Didecanoylglycerophosphoethanolamine (C12:0 Pe) [cytosol] -> ADP [cytosol] + H+ [cytosol] + Pi [cytosol] + 1-Didecanoylglycerophosphoethanolamine (C12:0 Pe) [extracellular]
   Genes: ATP11A or ATP11C
   Evidence: PMID 25947375

1707. Transport of 1-Didecanoylglycerophosphoethanolamine (C12:0 Pe), Vescicular, EC 3.6.3.44, 3.6.3.1
   1-Didecanoylglycerophosphoethanolamine (C12:0 Pe) [extracellular] -> 1-Didecanoylglycerophosphoethanolamine (C12:0 Pe) [cytosol]
   Evidence: PMID 10856719

1708. Transport of 1-Tridecanoylglycerophosphoethanolamine (C13:0 Pe), EC 3.6.3.1
   ATP [cytosol] + H2O [cytosol] + 1-Tridecanoylglycerophosphoethanolamine (C13:0 Pe) [cytosol] -> ADP [cytosol] + H+ [cytosol] + Pi [cytosol] + 1-Tridecanoylglycerophosphoethanolamine (C13:0 Pe) [extracellular]
   Genes: ATP11A or ATP11C
   Evidence: PMID 25947375

1709. Transport of 1-Tridecanoylglycerophosphoethanolamine (C13:0 Pe), Vescicular, EC 3.6.3.44, 3.6.3.1
   1-Tridecanoylglycerophosphoethanolamine (C13:0 Pe) [extracellular] -> 1-Tridecanoylglycerophosphoethanolamine (C13:0 Pe) [cytosol]
   Evidence: PMID 10856719

1710. Transport of 1-Myristoylglycerophosphoethanolamine (C14:0 Pe), EC 3.6.3.1
   ATP [cytosol] + H2O [cytosol] + 1-Myristoylglycerophosphoethanolamine (C14:0 Pe) [cytosol] -> ADP [cytosol] + H+ [cytosol] + Pi [cytosol] + 1-Myristoylglycerophosphoethanolamine (C14:0 Pe) [extracellular]
   Genes: ATP11A or ATP11C
   Evidence: PMID 25947375

1711. Transport of 1-Myristoylglycerophosphoethanolamine (C14:0 Pe), Vescicular, EC 3.6.3.44, 3.6.3.1
   1-Myristoylglycerophosphoethanolamine (C14:0 Pe) [extracellular] -> 1-Myristoylglycerophosphoethanolamine (C14:0 Pe) [cytosol]
   Evidence: PMID 10856719

1712. Transport of 1-Pentadecanoylglycerophosphoethanolamine (C15:0 Pe), EC 3.6.3.1
   ATP [cytosol] + H2O [cytosol] + 1-Pentadecanoylglycerophosphoethanolamine (C15:0 Pe) [cytosol] -> ADP [cytosol] + H+ [cytosol] + Pi [cytosol] + 1-Pentadecanoylglycerophosphoethanolamine (C15:0 Pe) [extracellular]
   Genes: ATP11A or ATP11C
   Evidence: PMID 25947375

1713. Transport of 1-Pentadecanoylglycerophosphoethanolamine (C15:0 Pe), Vescicular, EC 3.6.3.44, 3.6.3.1
   1-Pentadecanoylglycerophosphoethanolamine (C15:0 Pe) [extracellular] -> 1-Pentadecanoylglycerophosphoethanolamine (C15:0 Pe) [cytosol]
   Evidence: PMID 10856719

1714. Transport of 1-Hexadecenoylglycerophosphoethanolamine (C16:1 Pe, Delta 9), EC 3.6.3.1
   ATP [cytosol] + H2O [cytosol] + 1-Hexadecenoylglycerophosphoethanolamine (C16:1 Pe, Delta 9) [cytosol] -> ADP [cytosol] + H+ [cytosol] + Pi [cytosol] + 1-Hexadecenoylglycerophosphoethanolamine (C16:1 Pe, Delta 9) [extracellular]
   Genes: ATP11A or ATP11C
   Evidence: PMID 25947375

1715. Transport of 1-Hexadecenoylglycerophosphoethanolamine (C16:1 Pe, Delta 9), Vescicular, EC 3.6.3.44, 3.6.3.1
   1-Hexadecenoylglycerophosphoethanolamine (C16:1 Pe, Delta 9) [extracellular] -> 1-Hexadecenoylglycerophosphoethanolamine (C16:1 Pe, Delta 9) [cytosol]
   Evidence: PMID 10856719

1716. Transport of 1-Heptadecanoylglycerophosphoethanolamine (C17:0 Pe), EC 3.6.3.1
   ATP [cytosol] + H2O [cytosol] + 1-Heptadecanoylglycerophosphoethanolamine (C17:0 Pe) [cytosol] -> ADP [cytosol] + H+ [cytosol] + Pi [cytosol] + 1-Heptadecanoylglycerophosphoethanolamine (C17:0 Pe) [extracellular]
   Genes: ATP11A or ATP11C
   Evidence: PMID 25947375

1717. Transport of 1-Heptadecanoylglycerophosphoethanolamine (C17:0 Pe), Vescicular, EC 3.6.3.44, 3.6.3.1
   1-Heptadecanoylglycerophosphoethanolamine (C17:0 Pe) [extracellular] -> 1-Heptadecanoylglycerophosphoethanolamine (C17:0 Pe) [cytosol]
   Evidence: PMID 10856719

1718. 1-Eicosatrienoylglycerophosphoethanolamine (Delta 11, 14, 17), Lpe (20:3), EC 3.6.3.1
   ATP [cytosol] + H2O [cytosol] + 1-Eicosatrienoylglycerophosphoethanolamine (Delta 11, 14, 17), Lpe (20:3) [cytosol] -> ADP [cytosol] + H+ [cytosol] + Pi [cytosol] + 1-Eicosatrienoylglycerophosphoethanolamine (Delta 11, 14, 17), Lpe (20:3) [extracellular]
   Genes: ATP11A or ATP11C
   Evidence: PMID 25947375

1719. 1-Eicosatrienoylglycerophosphoethanolamine (Delta 11, 14, 17), Lpe (20:3), Vescicular, EC 3.6.3.44, 3.6.3.1
   1-Eicosatrienoylglycerophosphoethanolamine (Delta 11, 14, 17), Lpe (20:3) [extracellular] -> 1-Eicosatrienoylglycerophosphoethanolamine (Delta 11, 14, 17), Lpe (20:3) [cytosol]
   Evidence: PMID 10856719

1720. Transport of 1-Docosahexenoylglyceroethanolamine (Delta 4, 7, 10, 13, 16, 19), Lpe (22:6), EC 3.6.3.1
   ATP [cytosol] + H2O [cytosol] + 1-Docosahexenoylglyceroethanolamine (Delta 4, 7, 10, 13, 16, 19), Lpe (22:6) [cytosol] -> ADP [cytosol] + H+ [cytosol] + Pi [cytosol] + 1-Docosahexenoylglyceroethanolamine (Delta 4, 7, 10, 13, 16, 19), Lpe (22:6) [extracellular]
   Genes: ATP11A or ATP11C
   Evidence: PMID 25947375

1721. Transport of 1-Docosahexenoylglyceroethanolamine (Delta 4, 7, 10, 13, 16, 19), Lpe (22:6), Vescicular, EC 3.6.3.44, 3.6.3.1
   1-Docosahexenoylglyceroethanolamine (Delta 4, 7, 10, 13, 16, 19), Lpe (22:6) [extracellular] -> 1-Docosahexenoylglyceroethanolamine (Delta 4, 7, 10, 13, 16, 19), Lpe (22:6) [cytosol]
   Evidence: PMID 10856719

1722. Transport of 2-Linoleoylglycerophosphoethanolamine, EC 3.6.3.1
   ATP [cytosol] + H2O [cytosol] + 2-Linoleoylglycerophosphoethanolamine [cytosol] -> ADP [cytosol] + H+ [cytosol] + Pi [cytosol] + 2-Linoleoylglycerophosphoethanolamine [extracellular]
   Genes: ATP11A or ATP11C
   Evidence: PMID 25947375

1723. Transport of 2-Linoleoylglycerophosphoethanolamine, Vescicular, EC 3.6.3.44, 3.6.3.1
   2-Linoleoylglycerophosphoethanolamine [extracellular] -> 2-Linoleoylglycerophosphoethanolamine [cytosol]
   Evidence: PMID 10856719

1724. Transport of 1-Arachidonoyl-Sn-Glycero-3-Phosphoethanolamine, EC 3.6.3.1
   ATP [cytosol] + H2O [cytosol] + 1-Arachidonoyl-Sn-Glycero-3-Phosphoethanolamine [cytosol] -> ADP [cytosol] + H+ [cytosol] + Pi [cytosol] + 1-Arachidonoyl-Sn-Glycero-3-Phosphoethanolamine [extracellular]
   Genes: ATP11A or ATP11C
   Evidence: PMID 25947375

1725. Transport of 1-Arachidonoyl-Sn-Glycero-3-Phosphoethanolamine, Vescicular, EC 3.6.3.44, 3.6.3.1
   1-Arachidonoyl-Sn-Glycero-3-Phosphoethanolamine [extracellular] -> 1-Arachidonoyl-Sn-Glycero-3-Phosphoethanolamine [cytosol]
   Evidence: PMID 10856719

1726. Transport of 1-Dihomo-Linolenoylglycerophosphoethanolamine (20:3, Delta 8, 11, 14), EC 3.6.3.1
   ATP [cytosol] + H2O [cytosol] + 1-Dihomo-Linolenoylglycerophosphoethanolamine (20:3, Delta 8, 11, 14) [cytosol] -> ADP [cytosol] + H+ [cytosol] + Pi [cytosol] + 1-Dihomo-Linolenoylglycerophosphoethanolamine (20:3, Delta 8, 11, 14) [extracellular]
   Genes: ATP11A or ATP11C
   Evidence: PMID 25947375

1727. Transport of 1-Dihomo-Linolenoylglycerophosphoethanolamine (20:3, Delta 8, 11, 14), Vescicular, EC 3.6.3.44, 3.6.3.1
   1-Dihomo-Linolenoylglycerophosphoethanolamine (20:3, Delta 8, 11, 14) [extracellular] -> 1-Dihomo-Linolenoylglycerophosphoethanolamine (20:3, Delta 8, 11, 14) [cytosol]
   Evidence: PMID 10856719

1728. Transport of 1-Linoleoylglycerophosphoethanolamine (Delta 9, 12), EC 3.6.3.1
   ATP [cytosol] + H2O [cytosol] + 1-Linoleoylglycerophosphoethanolamine (Delta 9,12) [cytosol] -> ADP [cytosol] + H+ [cytosol] + Pi [cytosol] + 1-Linoleoylglycerophosphoethanolamine (Delta 9,12) [extracellular]
   Genes: ATP11A or ATP11C
   Evidence: PMID 25947375

1729. Transport of 1-Linoleoylglycerophosphoethanolamine (Delta 9, 12), Vescicular, EC 3.6.3.44, 3.6.3.1
   1-Linoleoylglycerophosphoethanolamine (Delta 9,12) [extracellular] -> 1-Linoleoylglycerophosphoethanolamine (Delta 9,12) [cytosol]
   Evidence: PMID 10856719

1730. Transport of 1-Palmitoylglycerophosphoethanolamine, EC 3.6.3.1
   ATP [cytosol] + H2O [cytosol] + 1-Palmitoylglycerophosphoethanolamine [cytosol] -> ADP [cytosol] + H+ [cytosol] + Pi [cytosol] + 1-Palmitoylglycerophosphoethanolamine [extracellular]
   Genes: ATP11A or ATP11C
   Evidence: PMID 25947375

1731. Transport of 1-Palmitoylglycerophosphoethanolamine, Vescicular, EC 3.6.3.1
   1-Palmitoylglycerophosphoethanolamine [extracellular] -> 1-Palmitoylglycerophosphoethanolamine [cytosol]
   Evidence: PMID 10856719

1732. Transport of 1-Oleoylglycerophosphoethanolamine (Delta 9), EC 3.6.3.1
   ATP [cytosol] + H2O [cytosol] + 1-Oleoylglycerophosphoethanolamine (Delta 9) [cytosol] -> ADP [cytosol] + H+ [cytosol] + Pi [cytosol] + 1-Oleoylglycerophosphoethanolamine (Delta 9) [extracellular]
   Genes: ATP11A or ATP11C
   Evidence: PMID 25947375

1733. Transport of 1-Oleoylglycerophosphoethanolamine (Delta 9), Vescicular, EC 3.6.3.1
   1-Oleoylglycerophosphoethanolamine (Delta 9) [extracellular] -> 1-Oleoylglycerophosphoethanolamine (Delta 9) [cytosol]
   Evidence: PMID 10856719

1734. Transport of 1-Palmitoylglycerophosphocholine, EC 3.6.3.44, 3.6.3.1
   ATP [cytosol] + H2O [cytosol] + 1-Palmitoylglycerophosphocholine [cytosol] -> ADP [cytosol] + H+ [cytosol] + Pi [cytosol] + 1-Palmitoylglycerophosphocholine [extracellular]
   Genes: ATP8B2 or ABCA1
   Evidence: PMID 9070263, 11355874, 25947375

1735. Transport of 1-Palmitoylglycerophosphocholine, Vescicular, EC 3.6.3.44, 3.6.3.1
   1-Palmitoylglycerophosphocholine [extracellular] -> 1-Palmitoylglycerophosphocholine [cytosol]
   Evidence: PMID 10856719

1736. Transport of 1-Stearoylglycerophosphoethanolamine, EC 3.6.3.1
   ATP [cytosol] + H2O [cytosol] + 1-Stearoylglycerophosphoethanolamine [cytosol] -> ADP [cytosol] + H+ [cytosol] + Pi [cytosol] + 1-Stearoylglycerophosphoethanolamine [extracellular]
   Genes: ATP11A or ATP11C
   Evidence: PMID 25947375

1737. Transport of 1-Stearoylglycerophosphoethanolamine, Vescicular, EC 3.6.3.1
   1-Stearoylglycerophosphoethanolamine [extracellular] -> 1-Stearoylglycerophosphoethanolamine [cytosol]
   Evidence: PMID 10856719

1738. Transport of Sphingomyelin (D18:0/24:1), Active Transport, EC 3.6.3.44
   ATP [cytosol] + H2O [cytosol] + Sm (D18:0/24:1), Sphingomyelin [cytosol] -> ADP [cytosol] + H+ [cytosol] + Pi [cytosol] + Sm (D18:0/24:1), Sphingomyelin [extracellular]
   Genes: ABCB1 or ABCC1

1739. Transport of Sphingomyelin (D18:0/24:1) Vescicular Transport, EC 3.6.3.1
   Sm (D18:0/24:1), Sphingomyelin [extracellular] -> Sm (D18:0/24:1), Sphingomyelin [cytosol]
   Evidence: PMID 11581500, 10856719

1740. Transport of Sphingomyelin (D18:1/14:0), Active Transport, EC 3.6.3.44
   ATP [cytosol] + H2O [cytosol] + Sm (D18:1/14:0), Sphingomyelin [cytosol] -> ADP [cytosol] + H+ [cytosol] + Pi [cytosol] + Sm (D18:1/14:0), Sphingomyelin [extracellular]
   Genes: ABCB1 or ABCC1

1741. Transport of Sphingomyelin (D18:1/14:0), Vescicular Transport, EC 3.6.3.1
   Sm (D18:1/14:0), Sphingomyelin [extracellular] -> Sm (D18:1/14:0), Sphingomyelin [cytosol]
   Evidence: PMID 11581500, 10856719

1742. Transport of Sphingomyelin (D18:1/15:0), Active Transport, EC 3.6.3.44
   ATP [cytosol] + H2O [cytosol] + Sm (D18:1/15:0), Sphingomyelin [cytosol] -> ADP [cytosol] + H+ [cytosol] + Pi [cytosol] + Sm (D18:1/15:0), Sphingomyelin [extracellular]
   Genes: ABCB1 or ABCC1

1743. Transport of Sphingomyelin (D18:1/15:0), Vescicular Transport, EC 3.6.3.1
   Sm (D18:1/15:0), Sphingomyelin [extracellular] -> Sm (D18:1/15:0), Sphingomyelin [cytosol]
   Evidence: PMID 11581500, 10856719

1744. Transport of Sphingomyelin (D18:1/16:0), Active Transport, EC 3.6.3.44
   ATP [cytosol] + H2O [cytosol] + Sm (D18:1/16:0), Sphingomyelin [cytosol] -> ADP [cytosol] + H+ [cytosol] + Pi [cytosol] + Sm (D18:1/16:0), Sphingomyelin [extracellular]
   Genes: ABCB1 or ABCC1

1745. Transport of Sphingomyelin (D18:1/16:0), Vescicular Transport, EC 3.6.3.1
   Sm (D18:1/16:0), Sphingomyelin [extracellular] -> Sm (D18:1/16:0), Sphingomyelin [cytosol]
   Evidence: PMID 11581500, 10856719

1746. Transport of Sphingomyelin (D18:1/16:1), Active Transport, EC 3.6.3.44
   ATP [cytosol] + H2O [cytosol] + Sm (D18:1/16:1), Sphingomyelin [cytosol] -> ADP [cytosol] + H+ [cytosol] + Pi [cytosol] + Sm (D18:1/16:1), Sphingomyelin [extracellular]
   Genes: ABCB1 or ABCC1

1747. Transport of Sphingomyelin (D18:1/16:1), Vescicular Transport, EC 3.6.3.1
   Sm (D18:1/16:1), Sphingomyelin [extracellular] -> Sm (D18:1/16:1), Sphingomyelin [cytosol]
   Evidence: PMID 11581500, 10856719

1748. Transport of Sphingomyelin (D18:1/17:0), Active, EC 3.6.3.44
   ATP [cytosol] + H2O [cytosol] + Sm (D18:1/17:0), Sphingomyelin [cytosol] -> ADP [cytosol] + H+ [cytosol] + Pi [cytosol] + Sm (D18:1/17:0), Sphingomyelin [extracellular]
   Genes: ABCB1 or ABCC1

1749. Transport of Sphingomyelin (D18:1/17:0), Vescicular, EC 3.6.3.1
   Sm (D18:1/17:0), Sphingomyelin [extracellular] -> Sm (D18:1/17:0), Sphingomyelin [cytosol]
   Evidence: PMID 11581500, 10856719

1750. Transport of Sphingomyelin (D18:1/18:0), Active, EC 3.6.3.44
   ATP [cytosol] + H2O [cytosol] + Sm (D18:1/18:0), Sphingomyelin [cytosol] -> ADP [cytosol] + H+ [cytosol] + Pi [cytosol] + Sm (D18:1/18:0), Sphingomyelin [extracellular]
   Genes: ABCB1 or ABCC1

1751. Transport of Sphingomyelin (D18:1/18:0), Vescicular
   Sm (D18:1/18:0), Sphingomyelin [extracellular] -> Sm (D18:1/18:0), Sphingomyelin [cytosol]
   Evidence: PMID 11581500, 10856719

1752. Transport of Sphingomyelin (D18:1/18:1), Active, EC 3.6.3.44
   ATP [cytosol] + H2O [cytosol] + Sm (D18:1/18:1), Sphingomyelin [cytosol] -> ADP [cytosol] + H+ [cytosol] + Pi [cytosol] + Sm (D18:1/18:1), Sphingomyelin [extracellular]
   Genes: ABCB1 or ABCC1

1753. Transport of Sphingomyelin (D18:1/18:1), Vescicular
   Sm (D18:1/18:1), Sphingomyelin [extracellular] -> Sm (D18:1/18:1), Sphingomyelin [cytosol]
   Evidence: PMID 11581500, 10856719

1754. Transport of Sphingomyelin (D18:1/20:0), Active, EC 3.6.3.44
   ATP [cytosol] + H2O [cytosol] + Sm (D18:1/20:0), Sphingomyelin [cytosol] -> ADP [cytosol] + H+ [cytosol] + Pi [cytosol] + Sm (D18:1/20:0), Sphingomyelin [extracellular]
   Genes: ABCB1 or ABCC1

1755. Transport of Sphingomyelin (D18:1/20:0), Vescicular
   Sm (D18:1/20:0), Sphingomyelin [extracellular] -> Sm (D18:1/20:0), Sphingomyelin [cytosol]
   Evidence: PMID 11581500, 10856719

1756. Transport of Sphingomyelin (D18:1/20:1), Active, EC 3.6.3.44
   ATP [cytosol] + H2O [cytosol] + Sm (D18:1/20:1), Sphingomyelin [cytosol] -> ADP [cytosol] + H+ [cytosol] + Pi [cytosol] + Sm (D18:1/20:1), Sphingomyelin [extracellular]
   Genes: ABCB1 or ABCC1

1757. Transport of Sphingomyelin (D18:1/20:1), Vescicular
   Sm (D18:1/20:1), Sphingomyelin [extracellular] -> Sm (D18:1/20:1), Sphingomyelin [cytosol]
   Evidence: PMID 11581500, 10856719

1758. Transport of Sphingomyelin (D18:1/21:0), Active, EC 3.6.3.44
   ATP [cytosol] + H2O [cytosol] + Sm (D18:1/21:0), Sphingomyelin [cytosol] -> ADP [cytosol] + H+ [cytosol] + Pi [cytosol] + Sm (D18:1/21:0), Sphingomyelin [extracellular]
   Genes: ABCB1 or ABCC1

1759. Transport of Sphingomyelin (D18:1/21:0), Vescicular
   Sm (D18:1/21:0), Sphingomyelin [extracellular] -> Sm (D18:1/21:0), Sphingomyelin [cytosol]
   Evidence: PMID 11581500, 10856719

1760. Transport of Sphingomyelin (D18:1/22:0), Active Transport, EC 3.6.3.44
   ATP [cytosol] + H2O [cytosol] + Sm (D18:1/22:0), Sphingomyelin [cytosol] -> ADP [cytosol] + H+ [cytosol] + Pi [cytosol] + Sm (D18:1/22:0), Sphingomyelin [extracellular]
   Genes: ABCB1 or ABCC1

1761. Transport of Sphingomyelin (D18:1/22:0), Vescicular Transport
   Sm (D18:1/22:0), Sphingomyelin [extracellular] -> Sm (D18:1/22:0), Sphingomyelin [cytosol]
   Evidence: PMID 11581500, 10856719

1762. Transport of Sphingomyelin (D18:1/22:1), Active, EC 3.6.3.44
   ATP [cytosol] + H2O [cytosol] + Sm (D18:1/22:1), Sphingomyelin [cytosol] -> ADP [cytosol] + H+ [cytosol] + Pi [cytosol] + Sm (D18:1/22:1), Sphingomyelin [extracellular]
   Genes: ABCB1 or ABCC1

1763. Transport of Sphingomyelin (D18:1/22:1), Vescicular
   Sm (D18:1/22:1), Sphingomyelin [extracellular] -> Sm (D18:1/22:1), Sphingomyelin [cytosol]
   Evidence: PMID 11581500, 10856719

1764. Transport of Sphingomyelin (D18:1/23:0), Active, EC 3.6.3.44
   ATP [cytosol] + H2O [cytosol] + Sm (D18:1/23:0), Sphingomyelin [cytosol] -> ADP [cytosol] + H+ [cytosol] + Pi [cytosol] + Sm (D18:1/23:0), Sphingomyelin [extracellular]
   Genes: ABCB1 or ABCC1

1765. Transport of Sphingomyelin (D18:1/23:0), Vescicular
   Sm (D18:1/23:0), Sphingomyelin [extracellular] -> Sm (D18:1/23:0), Sphingomyelin [cytosol]
   Evidence: PMID 11581500, 10856719

1766. Transport of Sphingomyelin (D18:0/24:0), Active Transport, EC 3.6.3.44
   ATP [cytosol] + H2O [cytosol] + Sm (D18:0/24:0), Sphingomyelin [cytosol] -> ADP [cytosol] + H+ [cytosol] + Pi [cytosol] + Sm (D18:0/24:0), Sphingomyelin [extracellular]
   Genes: ABCB1 or ABCC1

1767. Transport of Sphingomyelin (D18:0/24:0), Vescicular Transport
   Sm (D18:0/24:0), Sphingomyelin [extracellular] -> Sm (D18:0/24:0), Sphingomyelin [cytosol]
   Evidence: PMID 11581500, 10856719

1768. Transport of Sphingomyelin (D18:0/25:0), Active Transport, EC 3.6.3.44
   ATP [cytosol] + H2O [cytosol] + Sm (D18:0/25:0), Sphingomyelin [cytosol] -> ADP [cytosol] + H+ [cytosol] + Pi [cytosol] + Sm (D18:0/25:0), Sphingomyelin [extracellular]
   Genes: ABCB1 or ABCC1

1769. Transport of Sphingomyelin (D18:0/25:0), Vescicular Transport
   Sm (D18:0/25:0), Sphingomyelin [extracellular] -> Sm (D18:0/25:0), Sphingomyelin [cytosol]
   Evidence: PMID 11581500, 10856719

1770. Transport by OATP1B Carriers into Extracellular Space, EC 3.6.3.44
   coproporphyrin III [extracellular] + HCO3- [cytosol] -> coproporphyrin III [cytosol] + HCO3- [extracellular]
   Genes: SLCO2B1
   Evidence: PMID 26383540

1771. Transport by Atb Binding Cassette Transporter ABCc2 into Extracellular Space
   ATP [cytosol] + coproporphyrin III [cytosol] + H2O [cytosol] -> ADP [cytosol] + coproporphyrin III [extracellular] + H+ [cytosol] + Pi [cytosol]
   Genes: ABCB6
   Evidence: PMID 19656454, 25573285